Transport of unknown mechanism in an organism or community that the file does not name
Subsystem of SRR9220351.asm1 (Gibbons-Lab/2021_microbiome_course_data), a genome-scale metabolic model of an organism or community that the file does not name. It holds 5 reactions and 1 gene.
The model file names no subsystems; reactions are grouped by the subsystem or pathway that their identifiers have in BiGG, VMH, KEGG or MetaCyc, so a group may be only a fragment of its pathway.

1. 4 Aminobenzoate mitochondrial transport via diffusion (4ABZt)
   4-Aminobenzoate [cytosol] <-> 4-Aminobenzoate [extracellular space]

2. Acetamide transport, extracellular (ADtr)
   Acetamide [extracellular space] -> Acetamide [cytosol]

3. Release of biotin across the basolatral membrane (BTNTe)
   Biotin [cytosol] <-> Biotin [extracellular space]
   Genes: k141_179_68

4. DH23t
   2,3-Dihydroxybenzoate [cytosol] + H+ [cytosol] -> 2,3-dihydroxybenzoate [extracellular space]

5. IBTOLt
   Isobutanol [cytosol] -> Isobutanol [extracellular space]